Reactions with no subsystem in Treponema pallidum subsp. pallidum (strain SS14)
Subsystem of Path2Models BMID000000141311, a genome-scale metabolic model of Treponema pallidum subsp. pallidum (strain SS14). It holds 1 reaction.

- glycine + L-tyrosine zwitterion + L-aspartate(1-) + L-lysinium(1+) + L-threonine zwitterion + L-isoleucine zwitterion + L-leucine zwitterion + L-valine zwitterion + L-argininium(1+) + L-asparagine zwitterion + glutamate(1-) + L-glutamine zwitterion + L-proline + L-histidine zwitterion + L-alanine zwitterion + L-serine + L-cysteine zwitterion + L-methionine zwitterion + L-phenylalanine + L-tryptophan zwitterion + AMP + GMP(3-) + CMP + UMP(2-) + dAMP + dGMP(2-) + dCMP(2-) + dTMP + glycogen + ATP -> ADP + phosphate + biomass in the biomass. BIOMASS_REACTION, no gene assigned.